model (chan-csu/OptForce_Bdoh): peptidoglycan biosynthesis II (staphylococci)
Organism: an organism or community that the file does not name
4 reactions and 10 genes.
The model file names no subsystems; reactions are grouped by the subsystem or pathway that their identifiers have in BiGG, VMH, KEGG or MetaCyc, so a group may be only a fragment of its pathway.

1. RXN-11291
   2 N-acetyl-muramoyl-(pentapeptide)-(glycyl)5-N-acetylglucosamine-diphosphoundecaprenol -> H+ + Bactoprenyl diphosphate + [N-acetylglucosamine-N-acetylmuramoyl-L-alanyl-D-glutamyl-L-lysyl-(Gly5)-D-alanyl-D-alanine]2 diphospho-undecaprenyl
   Genes: CLAU_1254 or CLAU_1684 or CLAU_2368 or CLAU_2625 or CLAU_3064 or CLAU_3602 or CLAU_3603

2. UDP-N-acetylmuramoyl-L-alanyl-D-glutamyl-L-lysine:alanyl-D-alanine (6.3.2.10-RXN)
   ATP + Ala-Ala + UDP-N-acetylmuramoyl-L-alanyl-gamma-D-glutamyl-L-lysine -> H+ + Phosphate + ADP + UDPMurAc(oyl-L-Ala-D-gamma-Glu-L-Lys-D-Ala-D-Ala)
   Genes: CLAU_3066

3. MraY transferase (RXN-8975)
   (2Z,6Z,10Z,14Z,18Z,22Z,26Z,30Z,34E,38E)-3,7,11,15,19,23,27,31,35,39,43-undecamethyltetratetraconta-2,6,10,14,18,22,26,30,34,38,42-undecaen-1-yl phosphate + UDPMurAc(oyl-L-Ala-D-gamma-Glu-L-Lys-D-Ala-D-Ala) -> UMP + MurNAc(oyl-L-Ala-gamma-D-Glu-L-Lys-D-Ala-D-Ala)-PP-Und
   Genes: CLAU_3067

4. MurG transferase (RXN-8976)
   UDP-N-acetylglucosamine + MurNAc(oyl-L-Ala-gamma-D-Glu-L-Lys-D-Ala-D-Ala)-PP-Und -> H+ + UDP + GlcNAc-(1->4)-MurNAc(oyl-L-Ala-gamma-D-Glu-L-Lys-D-Ala-D-Ala)-diphosphoundecaprenol
   Genes: CLAU_2946